Francisella_tularensis_subsp._novicida_U112_SEED_model (yw595/SEED): Coenzyme A Biosynthesis
Organism: Francisella tularensis subsp. novicida U112
10 reactions and 9 genes.

1. 5,10-Methylenetetrahydrofolate:3-methyl-2-oxobutanoate (rxn00912), EC 2.1.2.11
   H2O + 3-Methyl-2-oxobutanoate + 5-10-Methylenetetrahydrofolate ⇌ Tetrahydrofolate + 2-Dehydropantoate  (cytosol)
   Genes: peg.1328

2. (R)-Pantoate:NADP+ 2-oxidoreductase (rxn01790), EC 1.1.1.169
   NADP + Pantoate ⇌ NADPH + H+ + 2-Dehydropantoate  (cytosol)
   Genes: peg.1030

3. L-Aspartate 1-carboxy-lyase (rxn00346), EC 4.1.1.15
   L-Aspartate + H+ → CO2 + beta-Alanine  (cytosol)
   Genes: peg.1330

4. (R)-Pantoate:beta-alanine ligase (AMP-forming) (rxn01791), EC 6.3.2.1
   ATP + beta-Alanine + Pantoate → PPi + AMP + PAN  (cytosol)
   Genes: peg.1329

5. ATP:pantothenate 4'-phosphotransferase (rxn12510), EC 2.7.1.33
   ATP + PAN ⇌ ADP + 4-phosphopantothenate  (cytosol)
   Genes: (peg.1331) or (peg.1568)

6. (R)-4'-Phosphopantothenate:L-cysteine ligase (rxn12512), EC 6.3.2.5
   ATP + L-Cysteine + 4-phosphopantothenate → PPi + AMP + (R)-4'-Phosphopantothenoyl-L-cysteine  (cytosol)
   Genes: peg.1116

7. N-[(R)-4'-Phosphopantothenoyl]-L-cysteine carboxy-lyase (rxn02341), EC 4.1.1.36
   H+ + (R)-4'-Phosphopantothenoyl-L-cysteine → CO2 + Phosphopantetheine  (cytosol)
   Genes: peg.1116

8. ATP:pantetheine-4'-phosphate adenylyltransferase (rxn02175), EC 2.7.7.3
   ATP + Phosphopantetheine ⇌ PPi + Dephospho-CoA  (cytosol)
   Genes: peg.746

9. ATP:dephospho-CoA 3'-phosphotransferase (rxn00100), EC 2.7.1.24
   ATP + Dephospho-CoA → ADP + CoA  (cytosol)
   Genes: peg.1467

10. phosphopantothenate-cysteine ligase (rxn09177), EC 6.3.2.5
   CTP + L-Cysteine + 4-phosphopantothenate → PPi + CMP + (R)-4'-Phosphopantothenoyl-L-cysteine  (cytosol)
   Genes: peg.1116

Genes: peg.1329, peg.1331, peg.1568, peg.1328, peg.1467, peg.1116, peg.746, peg.1030, peg.1330